One subsystem of The Consensus Genome-Scale Metabolic Model of Yeast (hongzhonglu/digital_cell_course), a genome-scale metabolic model of Saccharomyces cerevisiae S288C: 5 reactions.

reaction | equation | compartment | EC | gene rule | PMID
propionyl-CoA transport, mitochondrial | propionyl-CoA [peroxisome] <-> propionyl-CoA [mitochondrion] | several | - | - | -
butyryl-CoA transport, mitochondrial | butanoyl-CoA [peroxisome] <-> butanoyl-CoA [mitochondrion] | several | - | - | -
hexanoyl-CoA transport, mitochondrial | hexanoyl-CoA [peroxisome] <-> hexanoyl-CoA [mitochondrion] | several | - | - | -
octanoyl-CoA transport, mitochondrial | octanoyl-CoA [peroxisome] <-> octanoyl-CoA [mitochondrion] | several | - | - | -
decanoyl-CoA transport, mitochondrial | decanoyl-CoA [peroxisome] <-> decanoyl-CoA [mitochondrion] | several | - | - | -

Subsystem: Transport [p, m]